One subsystem of AGORA2 Streptococcus mutans SF14, a genome-scale metabolic model of Streptococcus mutans SF14, version 2.01: 19 reactions and 14 genes.

- Aldophosphamide + proton + Nicotinamide adenine dinucleotide - reduced <-> Alcophosphamide + Nicotinamide adenine dinucleotide in the cytosol. alcophosphamide:NAD+ oxidoreductase, encoded by SMU81_RS08405 or SMU81_RS01740.
- cis-3-Chloro-2-propene-1-ol + Nicotinamide adenine dinucleotide <-> cis-3-Chloroallyl aldehyde + proton + Nicotinamide adenine dinucleotide - reduced in the cytosol. cis-3-Chloro-2-propene-1-ol:NAD+ oxidoreductase, encoded by SMU81_RS08405 or SMU81_RS01740.
- Cyclopropylmelamine + Water + proton <-> N-Cyclopropylammeline + Ammonium in the cytosol. Cyromazine hydrolase, encoded by SMU81_RS00975.
- N-Cyclopropylammeline + Water + proton <-> N-Cyclopropylammelide + Ammonium in the cytosol. N-Cyclopropylammeline Hydrolase, encoded by SMU81_RS00975.
- N-Cyclopropylammelide + Water + proton <-> Cyanuric acid + Cyclopropylamine in the cytosol. N-Cyclopropylammelide Hydrolase, encoded by SMU81_RS00975.
- Dichloromethane + Water <-> 2 Hydrochloric Acid + formaldehyde in the cytosol. Dichloromethane chloride-lyase (chloride-hydrolysing), encoded by SMU81_RS07660.
- N-Formimino-L-aspartate <-> Water + Imidazolone acetate in the cytosol. N-Formimino-L-aspartate hydroxylase, encoded by SMU81_RS08555.
- 5-Fluorouracil + proton + 5-Phospho-alpha-D-ribose 1-diphosphate <-> 5-Fluorouridine monophosphate + Diphosphate in the cytosol. 5-fluorouridine monophosphate:diphosphate phospho-alpha-D-ribosyl-transferase, encoded by SMU81_RS04430 or WP_002267899.1.
- epsilon-Caprolactam + Water <-> 6-Aminohexanoate in the cytosol. 2-Hydroxy-cyclohexan-1-one amidohydrolase, encoded by SMU81_RS08555.
- Chloral Hydrate + proton + Nicotinamide adenine dinucleotide - reduced -> Trichloroethanol + Water + Nicotinamide adenine dinucleotide in the cytosol. Trichloroethanol:NAD+ Oxidoreductase (EC 1.1.1.1), encoded by SMU81_RS08405 or SMU81_RS01740.
- 6-Oxo-2-hydroxycyclohexane-1-carboxyl-CoA + Water <-> 3-Hydroxypimelyl-CoA + proton in the cytosol. 2-hydroxy-6-oxocyclohexane-1-carbonyl-CoA hydrolase (decyclizing), encoded by SMU81_RS00655 or WP_002263487.1.
- 4-Hydroxy-5-phenyltetrahydro-1,3-oxazin-2-one + Nicotinamide adenine dinucleotide <-> 5-Phenyl-1,3-oxazinane-2,4-dione + proton + Nicotinamide adenine dinucleotide - reduced in the cytosol. 4-hydroxy-5-phenyltetrahydro-1,3-oxazin-2-one:NAD+ oxidoreductase, encoded by SMU81_RS08405 or SMU81_RS01740.
- 3-Isopropylbut-3-enoyl-CoA + Water <-> 3-Isopropylbut-3-enoic acid + Coenzyme A + 2 proton in the cytosol. 3-Isopropylbut-3-enoyl-CoA thioesterase, encoded by SMU81_RS00655 or WP_002263487.1.
- 2-Oxocyclohexane-1-carbonyl-CoA + Water <-> 2 proton + Pimeloyl-CoA in the cytosol. 2-Ketocyclohexane-1-carboxyl-CoA Hydrolase, encoded by SMU81_RS00655 or WP_002263487.1.
- ATP + Deoxy-5-methylcytidylate <-> 5-Methyldeoxycytidine diphosphate + ADP in the cytosol. ATP:5-methyldeoxycytidine-5-phosphate phosphotransferase, encoded by WP_002294694.1.
- 2-Phenyl-1,3-propanediol monocarbamate + Nicotinamide adenine dinucleotide <-> 3-Carbamoyl-2-phenylpropionaldehyde + proton + Nicotinamide adenine dinucleotide - reduced in the cytosol. 2-phenyl-1,3-propanediol monocarbamate:NAD+ oxidoreductase, encoded by SMU81_RS08405 or SMU81_RS01740.
- Nicotinamide adenine dinucleotide + trans-3-Chloro-2-propene-1-ol <-> proton + Nicotinamide adenine dinucleotide - reduced + trans-3-Chloroallyl aldehyde in the cytosol. trans-3-Chloro-2-propene-1-ol:NAD+ oxidoreductase, encoded by SMU81_RS01740 or SMU81_RS08405.
- 6-Thioinosine 5-monophosphate + Water + Nicotinamide adenine dinucleotide <-> 6-Thioxanthine 5-monophosphate + proton + Nicotinamide adenine dinucleotide - reduced in the cytosol. 6-thioinosine 5-monophosphate:NAD+ oxidoreductase, encoded by WP_002262457.1.
- ATP + Viomycin <-> ADP + proton + O-Phosphoviomycin in the cytosol. ATP:viomycin O-phosphotransferase, encoded by SMU81_RS07415 or WP_002294924.1 or I6L88_RS02015.

Genes: SMU81_RS08405, SMU81_RS01740, SMU81_RS00975, SMU81_RS07660, SMU81_RS08555, SMU81_RS04430, WP_002267899.1, SMU81_RS00655, WP_002263487.1, WP_002294694.1, WP_002262457.1, SMU81_RS07415, WP_002294924.1, I6L88_RS02015

Subsystem: Xenobiotics metabolism